One subsystem of output (mishakula-group/BioEMMA_article), a genome-scale metabolic model of an organism or community that the file does not name: 5 reactions and 2 genes.

reaction | equation | compartment | EC | gene rule | PMID
Allantoin amidohydrolase | H2O + Allantoin => Allantoate | cytosol | 3.5.2.5 | GJPNBCKF_03826 | -
allantoate amidinohydrolase (decarboxylating) | H2O + 2 H+ + Allantoate => CO2 + NH3 + Ureidoglycine | cytosol | 3.5.3.9 | GJPNBCKF_03830 | -
allantoate amidohydrolase | 2 H2O + 2 H+ + Allantoate => CO2 + 2 NH3 + Ureidoglycolate | cytosol | 3.5.3.9 | GJPNBCKF_03830 | -
Allantoin amidohydrolase | H2O + (R)-Allantoin => Allantoate | cytosol | 3.5.2.5 | GJPNBCKF_03826 | -
(S)(+)-Allantoin amidohydrolase | H2O + (S)-(+)-allantoin => Allantoate | cytosol | 3.5.2.5 | GJPNBCKF_03826 | -

Genes: GJPNBCKF_03830, GJPNBCKF_03826

Subsystem: allantoin degradation to ureidoglycolate II (ammonia producing)